# Cardiolipin Biosynthesis CL(15:0/15:0/a-15:0/i-20:0) (SMP0204510)

Organism: Homo sapiens
Category: Metabolite Pathway / Metabolic

## Summary
Cardiolipin (CL) is an important component of the inner mitochondrial membrane where it constitutes about 20% of the total lipid composition. It is essential for the optimal function of numerous enzymes that are involved in mitochondrial energy metabolism (Wikipedia). Cardiolipin biosynthesis occurs mainly in the mitochondria, but there also exists an alternative synthesis route for CDP-diacylglycerol that takes place in the endoplasmic reticulum. This second route may supplement this pathway. All membrane-localized enzymes are coloured dark green in the image. First, dihydroxyacetone phosphate (or glycerone phosphate) from glycolysis is used by the cytosolic enzyme glycerol-3-phosphate dehydrogenase [NAD(+)] to synthesize sn-glycerol 3-phosphate. Second, the mitochondrial outer membrane enzyme glycerol-3-phosphate acyltransferase esterifies an acyl-group to the sn-1 position of sn-glycerol 3-phosphate to form 1-acyl-sn-glycerol 3-phosphate (lysophosphatidic acid or LPA). Third, the enzyme 1-acyl-sn-glycerol-3-phosphate acyltransferase converts LPA into phosphatidic acid (PA or 1,2-diacyl-sn-glycerol 3-phosphate) by esterifying an acyl-group to the sn-2 position of the glycerol backbone. PA is then transferred to the inner mitochondrial membrane to continue cardiolipin synthesis. Fourth, magnesium-dependent phosphatidate cytidylyltransferase catalyzes the conversion of PA into CDP-diacylglycerol. Fifth, CDP-diacylglycerol--glycerol-3-phosphate 3-phosphatidyltransferase synthesizes phosphatidylglycerophosphate (PGP). Sixth, phosphatidylglycerophosphatase and protein-tyrosine phosphatase dephosphorylates PGP to form phosphatidylglycerol (PG). Last, cardiolipin synthase catalyzes the synthesis of cardiolipin by transferring a phosphatidyl group from a second CDP-diacylglycerol to PG. It requires a divalent metal cation cofactor.

## Proteins
Glycerol-3-phosphate dehydrogenase [NAD(+)], cytoplasmic (GPD1, P21695); 1-Acyl-sn-glycerol-3-phosphate acyltransferase epsilon (AGPAT5, Q9NUQ2); Phosphatidate cytidylyltransferase 2 (CDS2, O95674); CDP-diacylglycerol--glycerol-3-phosphate 3-phosphatidyltransferase, mitochondrial (PGS1, Q32NB8); Phosphatidylglycerophosphatase and protein-tyrosine phosphatase 1 (PTPMT1, Q8WUK0); Cardiolipin synthase (CRLS1, Q9UJA2); Glycerol-3-phosphate acyltransferase

## Genes in the diagram
GPAM

## Metabolites
CDP-DG(15:0/15:0); CDP-DG(a-15:0/i-20:0); Coenzyme A; Cytidine monophosphate; Cytidine triphosphate; Dihydroxyacetone phosphate; Glycerol 3-phosphate; Hydrogen Ion; LysoPA(15:0/0:0); NAD; NADH; PA(15:0/15:0); Pentadecanoyl-CoA; PG(16:0/16:0); PGP(15:0/15:0); Phosphate; Pyrophosphate; Water

## Reactions among these elements
1. Dihydroxyacetone phosphate + NADH => Glycerol 3-phosphate + NAD; catalysed by Glycerol-3-phosphate dehydrogenase [NAD(+)], cytoplasmic (GPD1)
2. CDP-DG(15:0/15:0) + Glycerol 3-phosphate => PGP(15:0/15:0) + Cytidine monophosphate; catalysed by CDP-diacylglycerol--glycerol-3-phosphate 3-phosphatidyltransferase, mitochondrial
3. Pentadecanoyl-CoA + Glycerol 3-phosphate => Coenzyme A + LysoPA(15:0/0:0); catalysed by Glycerol-3-phosphate acyltransferase (GPAM), glycerol-3-phosphate acyltransferase
4. LysoPA(15:0/0:0) + Pentadecanoyl-CoA => Coenzyme A + PA(15:0/15:0); catalysed by 1-Acyl-sn-glycerol-3-phosphate acyltransferase epsilon

## References
PMID 16678169, PMID 21173190, PMID 22409430, PMID 16460752, PMID 24549054, PMID 7772607, PMID 14702039, PMID 17974005